Steroid degradation in Coxiella burnetii (strain CbuK_Q154)
Subsystem of Path2Models BMID000000140820, a genome-scale metabolic model of Coxiella burnetii (strain CbuK_Q154). It holds 6 reactions.
The model assigns no subsystems; reactions are grouped by the KEGG pathway of their KEGG reaction, so a group may be only a fragment of its pathway. Arrows are two-way because the pipeline did not curate directions.

- H2O + 3-Hydroxy-5,9,17-trioxo-4,5:9,10-disecoandrosta-1(10),2-dien-4-oate ⇌ H(+) + 2-Hydroxy-cis-hex-2,4-dienoate + 9,17-dioxo-1,2,3,4,10,19-hexanorandrostan-5-oate in the intracellular. 4,5:9,10-diseco-3-hydroxy-5,9,17-trioxoandrosta-1(10),2-diene-4-oate hydrolase ( (2Z,4Z)-2-hydroxyhexa-2,4-dienoate-forming) (EC 3.7.1.17), no gene assigned.
- H(+) + 3-Hydroxy-5,9,17-trioxo-4,5:9,10-disecoandrosta-1(10),2-dien-4-oate ⇌ 3,4-dihydroxy-9,10-secoandrosta-1,3,5(10)-triene-9,17-dione + dioxygen in the intracellular. 3,4-Dihydroxy-9,10-secoandrosta-1,3,5(10)-triene-9,17-dione:oxygen 4,5-oxidoreductase (decyclizing) (EC 1.13.11.25), no gene assigned.
- H(+) + H2O + 3,4-dihydroxy-9,10-secoandrosta-1,3,5(10)-triene-9,17-dione + flavin mononucleotide ⇌ FMNH2 + dioxygen + 3-hydroxy-9,10-secoandrosta-1,3,5(10)-triene-9,17-dione in the intracellular. 3-hydroxy-9,10-secoandrosta-1,3,5(10)-triene-9,17-dione,FMNH2:oxygen oxidoreductase (EC 1.14.14.12), no gene assigned.
- 3-hydroxy-9,10-secoandrosta-1,3,5(10)-triene-9,17-dione ⇌ 9alpha-hydroxyandrosta-1,4-diene-3,17-dione in the intracellular. R09885, no gene assigned.
- H2O + 9alpha-hydroxyandrosta-1,4-diene-3,17-dione + NAD(+) ⇌ H(+) + NADH(2-) + androsta-1,4-diene-3,17-dione + dioxygen in the intracellular. androsta-1,4-diene-3,17-dione,NADH:oxygen oxidoreductase (9alpha-hydroxylating) (EC 1.14.13.142), no gene assigned.
- androstenedione + an oxidized electron acceptor ⇌ AH2 + androsta-1,4-diene-3,17-dione in the intracellular. androstenedione:acceptor Delta1-oxidoreductase (EC 1.3.99.4), no gene assigned.